1287303.0 (lanl/friendlyNets): Aminobenzoate degradation
Organism: Mesorhizobium sp. LSHC432A00
3 reactions and 3 genes.
The model file names no subsystems; reactions are grouped by the subsystem or pathway that their identifiers have in BiGG, VMH, KEGG or MetaCyc, so a group may be only a fragment of its pathway.

reaction | equation | compartment | EC | gene rule | PMID
Acylamide aminohydrolase | Benzamide + H2O => Benzoate + NH3 | cytosol | 3.5.1.4 | ESX39672.1 | -
vanillin:NAD oxidoreductase | Vanillin + H2O + NAD <=> Vanillate + NADH + 2 H+ | cytosol | 1.2.1.67 | ESX38738.1 | -
4-Nitrophenyl phosphate phosphohydrolase | 4-Nitrophenyl phosphate + H2O => PNP + Phosphate | cytosol | 3.1.3.1, 3.1.3.2, 3.1.3.41 | ESX30099.1 | -

Genes: ESX39672.1, ESX38738.1, ESX30099.1